Butanoate metabolism in Methanoculleus bourgensis (strain ATCC 43281 / DSM 3045 / OCM 15 / MS2)
Subsystem of Path2Models BMID000000142677, a genome-scale metabolic model of Methanoculleus bourgensis (strain ATCC 43281 / DSM 3045 / OCM 15 / MS2). It holds 6 reactions and 15 genes.
The model assigns no subsystems; reactions are grouped by the KEGG pathway of their KEGG reaction, so a group may be only a fragment of its pathway. Arrows are two-way because the pipeline did not curate directions.

1. acetyl-CoA:acetoacetyl-CoA C-acetyltransferase (thioester-hydrolysing, carboxymethyl-forming), EC 2.3.3.10, 4.1.3.5
   H(+) + CoA + (3S)-3-hydroxy-3-methylglutaryl-CoA(5-) ⇌ acetoacetyl-CoA(4-) + H2O + acetyl-CoA(4-)  (intracellular)
   Genes: BN140_RS12390 [BN140_2500]

2. Acetyl-CoA:acetyl-CoA C-acetyltransferase, EC 2.3.1.16, 2.3.1.9
   CoA + acetoacetyl-CoA(4-) ⇌ 2 acetyl-CoA(4-)  (intracellular)
   Genes: BN140_RS12395 [BN140_2501]

3. pyruvate:ferredoxin 2-oxidoreductase (CoA-acetylating), EC 1.2.7.-, 1.2.7.1
   H(+) + CO(2) + reduced ferredoxin + acetyl-CoA(4-) ⇌ CoA + oxidized ferredoxin + pyruvate  (intracellular)
   Genes: BN140_RS03475 [BN140_0691] or porA [BN140_0692] or BN140_RS03485 [BN140_0693] or BN140_RS03490 [BN140_0694] or BN140_RS06645 [BN140_1332] or BN140_RS06650 [BN140_1333] or BN140_RS06655 [BN140_1334] or BN140_RS06660 [BN140_1335] or BN140_RS02260 [BN140_0454]

4. pyruvate:pyruvate acetaldehydetransferase (decarboxylating), EC 2.2.1.6, 4.1.3.18
   H(+) + 2 pyruvate ⇌ CO(2) + 2-acetyllactate  (intracellular)
   Genes: ilvB [BN140_2290] or ilvN [BN140_2291]

5. Acetyl-CoA:formate C-acetyltransferase, EC 1.97.1.4, 2.3.1.54
   CoA + pyruvate ⇌ acetyl-CoA(4-) + formate  (intracellular)
   Genes: BN140_RS02260 [BN140_0454] or BN140_RS03475 [BN140_0691] or porA [BN140_0692] or BN140_RS03485 [BN140_0693] or BN140_RS03490 [BN140_0694] or BN140_RS06645 [BN140_1332] or BN140_RS06650 [BN140_1333] or BN140_RS06655 [BN140_1334] or BN140_RS06660 [BN140_1335]

6. Succinate:ubiquinone oxidoreductase, EC 1.3.5.1
   succinate(2-) + Ubiquinone ⇌ Ubiquinol + fumarate(2-)  (intracellular)
   Genes: tfrB [BN140_0102] or tfrA [BN140_0103]